1809.26 (emmamglass/ProbioticsAndWomensHealth): Fatty Acid Degradation
Organism: Mycobacterium ulcerans
11 reactions and 123 genes.
The model file names no subsystems; reactions are grouped by the subsystem or pathway that their identifiers have in BiGG, VMH, KEGG or MetaCyc, so a group may be only a fragment of its pathway.
The model names genes by KEGG entries, such as mul:MUL_4790. These are probably homologs, not this organism's own genes.

1. Butanoyl-CoA:oxygen 2-oxidoreductase, EC 1.3.3.6, 1.3.8.1, 1.3.99.-
   Butyryl-CoA + FAD <=> Crotonyl-CoA + FADH2  (cytosol)
   Genes: mul:MUL_4790 or mli:MULP_00141 or rpa:RPA4798 or fre:Franean1_4497 or fnu:FN1424 or mul:MUL_4948 or psey:GU243_03785 or mir:OCQ_28740 or mul:MUL_1151 or cuh:BJN34_30970 or mmae:MMARE11_51820 or cdo:CDOO_09020 or bmb:BruAb1_1314 or mxe:MYXE_09170 or cthm:CFE_1422 or rpx:Rpdx1_4212 or dit:C3V38_08715 or chy:CHY_1350 or mul:MUL_1233 or mli:MULP_01605 or mul:MUL_2756 or reh:H16_B0752 or reh:H16_B0721 or mtuc:J113_21320 or mmi:MMAR_1491 or rme:Rmet_0845 or rpa:RPA1236 or rpc:RPC_2197 or rpa:RPA1709 or mmi:MMAR_0374 or eke:EK0264_09235 or rpa:RPA1710 or psee:FRP1_20730 or rpa:RPA1708 or rca:Rcas_1889 or btk:BT9727_2327 or mli:MULP_05541 or mul:MUL_2432 or mhas:MHAS_03063 or mul:MUL_4704 or rha:RHA1_ro10306 or mul:MUL_3843 or rpe:RPE_3823 or rpt:Rpal_1908 or gom:D7316_02529

2. Probable Enoyl-Coa Hydratase/Isomerase, EC 4.2.1.-, 4.2.1.17, 4.2.1.55
   Crotonyl-CoA + H2O <=> (S)-3-Hydroxybutyryl-CoA  (cytosol)
   Genes: dex:HWD60_13890 or mul:MUL_0756 or sdf:ACG33_12435 or mul:MUL_4076 or mul:MUL_4708 or mul:MUL_0210 or mul:MUL_1899 or mul:MUL_4113 or mul:MUL_0754 or mul:MUL_0295 or mmae:MMARE11_04330 or mli:MULP_05198 or mul:MUL_0236 or mmi:MMAR_2863 or mul:MUL_0359 or mul:MUL_4868 or mcht:MCHIJ_42380 or mmi:MMAR_4758 or mmae:MMARE11_22000 or sat:SYN_01309 or mul:MUL_1114 or mli:MULP_04908 or fal:FRAAL4766 or mmi:MMAR_5329 or mli:MULP_05221 or mhas:MHAS_00736 or mli:MULP_04986 or mli:MULP_04610 or mmae:MMARE11_50640 or mul:MUL_0985 or mmae:MMARE11_47820 or mul:MUL_1414 or stri:C7M71_000520 or mli:MULP_04184 or mul:MUL_3313 or mul:MUL_0713

3. (S)-3-Hydroxybutanoyl-CoA 3-epimerase, EC 5.1.2.3
   (S)-3-Hydroxybutyryl-CoA <=> (R)-3-Hydroxybutanoyl-CoA  (cytosol)
   Genes: mul:MUL_0295

4. Long-Chain-3-Hydroxyacyl-Coa Dehydrogenase, EC 1.1.1.211, 1.1.1.35
   NAD + (S)-3-Hydroxybutyryl-CoA <=> NADH + H+ + Acetoacetyl-CoA  (cytosol)
   Genes: mul:MUL_0295 or cbw:RR42_s3042

5. Acetyl-Coa C-Acyltransferase, Putative / 3-Ketoacyl-Coa Thiolase, Putative, EC 2.3.1.9
   2 Acetyl-CoA <=> Acetoacetyl-CoA + CoA  (cytosol)
   Genes: mul:MUL_4717 or mmi:MMAR_4613 or sjp:SJA_C1-02090 or mli:MULP_05285 or mul:MUL_0296 or abf:AMK58_22500 or mul:MUL_1167 or mmi:MMAR_4032 or mul:MUL_0207 or thk:CCZ27_15620 or nno:NONO_c37230 or mli:MULP_04197 or mli:MULP_04240 or aab:A4R43_07105 or mul:MUL_3008 or mul:MUL_4082 or mul:MUL_4119 or barc:AOA65_0022 or reh:H16_A2148

6. Glutaryl-CoA:(acceptor) 2,3-oxidoreductase (decarboxylating), EC 1.3.99.7
   FAD + H+ + Glutaryl-CoA <=> CO2 + Crotonyl-CoA + FADH2  (cytosol)
   Genes: mul:MUL_2825

7. Lauroyl-CoA:(acceptor) 2,3-oxidoreductase, EC 1.3.3.6, 1.3.99.-, 1.3.99.13
   FADH2 + (2E)-Dodecenoyl-CoA => Lauroyl-CoA + FAD  (cytosol)
   Genes: mul:MUL_4790 or mli:MULP_00141 or rpa:RPA4798 or fre:Franean1_4497 or mul:MUL_4948 or psey:GU243_03785 or mir:OCQ_28740 or mul:MUL_1151 or cuh:BJN34_30970 or mmae:MMARE11_51820 or cdo:CDOO_09020 or mxe:MYXE_09170 or rpx:Rpdx1_4212 or dit:C3V38_08715 or mul:MUL_1233 or mli:MULP_01605 or mul:MUL_2756 or reh:H16_B0721 or mtuc:J113_21320 or mmi:MMAR_1491 or rme:Rmet_0845 or rpa:RPA1236 or rpc:RPC_2197 or rpa:RPA1709 or mmi:MMAR_0374 or eke:EK0264_09235 or rpa:RPA1710 or psee:FRP1_20730 or rpa:RPA1708 or rca:Rcas_1889 or btk:BT9727_2327 or mli:MULP_05541 or mul:MUL_2432 or mhas:MHAS_03063 or mul:MUL_4704 or rha:RHA1_ro10306 or mul:MUL_3843 or rpe:RPE_3823 or rpt:Rpal_1908 or gom:D7316_02529

8. Octanoyl-CoA:oxygen 2-oxidoreductase, EC 1.3.3.6, 1.3.99.-, 1.3.99.13
   FADH2 + (2E)-Octenoyl-CoA => Octanoyl-CoA + FAD  (cytosol)
   Genes: mul:MUL_4790 or mli:MULP_00141 or rpa:RPA4798 or fre:Franean1_4497 or mul:MUL_4948 or psey:GU243_03785 or mir:OCQ_28740 or mul:MUL_1151 or cuh:BJN34_30970 or mmae:MMARE11_51820 or cdo:CDOO_09020 or mxe:MYXE_09170 or rpx:Rpdx1_4212 or dit:C3V38_08715 or mul:MUL_1233 or mli:MULP_01605 or mul:MUL_2756 or reh:H16_B0721 or mtuc:J113_21320 or mmi:MMAR_1491 or rme:Rmet_0845 or rpa:RPA1236 or rpc:RPC_2197 or rpa:RPA1709 or mmi:MMAR_0374 or eke:EK0264_09235 or rpa:RPA1710 or psee:FRP1_20730 or rpa:RPA1708 or rca:Rcas_1889 or btk:BT9727_2327 or mli:MULP_05541 or mul:MUL_2432 or mhas:MHAS_03063 or mul:MUL_4704 or rha:RHA1_ro10306 or mul:MUL_3843 or rpe:RPE_3823 or rpt:Rpal_1908 or gom:D7316_02529

9. Decanoyl-CoA:(acceptor) 2,3-oxidoreductase, EC 1.3.3.6, 1.3.99.-, 1.3.99.13
   FADH2 + (2E)-Decenoyl-CoA => Decanoyl-CoA + FAD  (cytosol)
   Genes: mul:MUL_4790 or mli:MULP_00141 or rpa:RPA4798 or fre:Franean1_4497 or mul:MUL_4948 or psey:GU243_03785 or mir:OCQ_28740 or mul:MUL_1151 or cuh:BJN34_30970 or mmae:MMARE11_51820 or cdo:CDOO_09020 or mxe:MYXE_09170 or rpx:Rpdx1_4212 or dit:C3V38_08715 or mul:MUL_1233 or mli:MULP_01605 or mul:MUL_2756 or reh:H16_B0721 or mtuc:J113_21320 or mmi:MMAR_1491 or rme:Rmet_0845 or rpa:RPA1236 or rpc:RPC_2197 or rpa:RPA1709 or mmi:MMAR_0374 or eke:EK0264_09235 or rpa:RPA1710 or psee:FRP1_20730 or rpa:RPA1708 or rca:Rcas_1889 or btk:BT9727_2327 or mli:MULP_05541 or mul:MUL_2432 or mhas:MHAS_03063 or mul:MUL_4704 or rha:RHA1_ro10306 or mul:MUL_3843 or rpe:RPE_3823 or rpt:Rpal_1908 or gom:D7316_02529

10. primary_alcohol:NAD+ oxidoreductase, EC 1.1.1.1, 1.1.1.71
   1-Alcohol + NAD <=> RCHO + NADH + H+  (cytosol)
   Genes: mdx:BTO20_12475 or lbj:LBJ_2359 or mmi:MMAR_0405 or gpo:GPOL_c28920 or efa:EF0111 or mul:MUL_0470 or mul:MUL_0495 or bts:Btus_1061 or mmi:MMAR_2782 or mul:MUL_3976 or mul:MUL_3015 or rpb:RPB_1148 or aswu:HUW51_13725

11. Aldehyde:NAD+ oxidoreductase, EC 1.2.1.3, 1.2.1.5
   H2O + NAD + RCHO <=> Fatty acid + NADH + 2 H+  (cytosol)
   Genes: mmi:MMAR_2875 or mul:MUL_0477 or mli:MULP_01400 or mli:MULP_04137 or mul:MUL_4760 or mmi:MMAR_4322 or mul:MUL_1122 or mul:MUL_0939

Genes: dex:HWD60_13890, mul:MUL_0756, sdf:ACG33_12435, mul:MUL_4076, mul:MUL_4708, mul:MUL_0210, mul:MUL_1899, mul:MUL_4113, mul:MUL_0754, mul:MUL_0295, mmae:MMARE11_04330, mli:MULP_05198, mul:MUL_0236, mmi:MMAR_2863, mul:MUL_0359, mul:MUL_4868, mcht:MCHIJ_42380, mmi:MMAR_4758, mmae:MMARE11_22000, sat:SYN_01309, mul:MUL_1114, mli:MULP_04908, fal:FRAAL4766, mmi:MMAR_5329, mli:MULP_05221, mhas:MHAS_00736, mli:MULP_04986, mli:MULP_04610, mmae:MMARE11_50640, mul:MUL_0985, mmae:MMARE11_47820, mul:MUL_1414, stri:C7M71_000520, mli:MULP_04184, mul:MUL_3313, mul:MUL_0713, mul:MUL_4790, mli:MULP_00141, rpa:RPA4798, fre:Franean1_4497, fnu:FN1424, mul:MUL_4948, psey:GU243_03785, mir:OCQ_28740, mul:MUL_1151, cuh:BJN34_30970, mmae:MMARE11_51820, cdo:CDOO_09020, bmb:BruAb1_1314, mxe:MYXE_09170, cthm:CFE_1422, rpx:Rpdx1_4212, dit:C3V38_08715, chy:CHY_1350, mul:MUL_1233, mli:MULP_01605, mul:MUL_2756, reh:H16_B0752, reh:H16_B0721, mtuc:J113_21320, mmi:MMAR_1491, rme:Rmet_0845, rpa:RPA1236, rpc:RPC_2197, rpa:RPA1709, mmi:MMAR_0374, eke:EK0264_09235, rpa:RPA1710, psee:FRP1_20730, rpa:RPA1708, rca:Rcas_1889, btk:BT9727_2327, mli:MULP_05541, mul:MUL_2432, mhas:MHAS_03063, mul:MUL_4704, rha:RHA1_ro10306, mul:MUL_3843, rpe:RPE_3823, rpt:Rpal_1908, gom:D7316_02529, mul:MUL_4717, mmi:MMAR_4613, sjp:SJA_C1-02090, mli:MULP_05285, mul:MUL_0296, abf:AMK58_22500, mul:MUL_1167, mmi:MMAR_4032, mul:MUL_0207, thk:CCZ27_15620, nno:NONO_c37230, mli:MULP_04197, mli:MULP_04240, aab:A4R43_07105, mul:MUL_3008, mul:MUL_4082, mul:MUL_4119, barc:AOA65_0022, reh:H16_A2148, mdx:BTO20_12475, lbj:LBJ_2359, mmi:MMAR_0405, gpo:GPOL_c28920, efa:EF0111, mul:MUL_0470, mul:MUL_0495, bts:Btus_1061, mmi:MMAR_2782, mul:MUL_3976, mul:MUL_3015, rpb:RPB_1148, aswu:HUW51_13725, mmi:MMAR_2875, mul:MUL_0477, mli:MULP_01400, mli:MULP_04137, mul:MUL_4760, mmi:MMAR_4322, mul:MUL_1122, mul:MUL_0939, cbw:RR42_s3042, mul:MUL_2825